anhydromuropeptides recycling II in an organism or community that the file does not name
Subsystem of metacyc_16_0_correct_with_REVERSE (sthiele/pyasp), a genome-scale metabolic model of an organism or community that the file does not name. It holds 5 reactions.
The model file names no subsystems; reactions are grouped by the subsystem or pathway that their identifiers have in BiGG, VMH, KEGG or MetaCyc, so a group may be only a fragment of its pathway.

1. N-acetylmuramic acid L-alanine amidase
   GlcNAc-1,6-anhMurNAc-L-Ala-gamma-D-Glu-DAP-D-Ala: C37H58N7O20 + H2O: H2O → N-acetyl-beta-D-glucosamine(anhydrous)-N-acetylmuramate: C19H30N2O12 + L-Ala-gamma-D-Glu-DAP-D-Ala: C18H30N5O9  (CCO-CYTOSOL)

2. RXN0-5226
   N-acetyl-beta-D-glucosamine(anhydrous)-N-acetylmuramate: C19H30N2O12 + H2O: H2O ⇌ N-acetyl-beta-D-glucosamine: C8H15NO6 + H+: H + 1,6-anhydro-N-acetyl-beta-muramate: C11H16NO7  (CCO-CYTOSOL)

3. ATP:1,6-anhydro-N-acetyl-beta-muramate 6-phosphotransferase
   1,6-anhydro-N-acetyl-beta-muramate: C11H16NO7 + ATP: C10H12N5O13P3 + H2O: H2O → H+: H + N-acetyl-beta-muramate 6-phosphate: C11H17NO11P + ADP: C10H12N5O10P2  (CCO-CYTOSOL)

4. L-lysyl-D-alanine carboxypeptidase
   L-Ala-gamma-D-Glu-DAP-D-Ala: C18H30N5O9 + H2O: H2O ⇌ L-Ala-gamma-D-Glu-Dap: C15H25N4O8 + D-alanine: C3H7NO2  (CCO-CYTOSOL)

5. RXN0-2361
   UDP-N-acetylmuramate: C20H28N3O19P2 + L-Ala-D-Glu-meso-A2pm: C15H25N4O8 + ATP: C10H12N5O13P3 → H+: H + UDP-N-acetylmuramoyl-L-alanyl-D-glutamyl-meso-2,6-diaminopimelate: C35H51N7O26P2 + ADP: C10H12N5O10P2 + phosphate: HO4P  (CCO-CYTOSOL)